Valine, leucine and isoleucine biosynthesis in Chlamydia trachomatis A/7249
Subsystem of Path2Models BMID000000142300, a genome-scale metabolic model of Chlamydia trachomatis A/7249. It holds 7 reactions and 2 genes.
The model assigns no subsystems; reactions are grouped by the KEGG pathway of their KEGG reaction, so a group may be only a fragment of its pathway. Arrows are two-way because the pipeline did not curate directions.

reaction | equation | compartment | EC | gene rule | PMID
MNXR5342_i: L-Valine:pyruvate aminotransferase | 3-methyl-2-oxobutanoate + L-alanine zwitterion ⇌ L-valine zwitterion + pyruvate | intracellular | 2.6.1.66 | A7249_00833 | -
MNXR14818_i: L-Valine:NAD+ oxidoreductase(deaminating) | H(+) + NADH(2-) + NH4(+) + 3-methyl-2-oxobutanoate ⇌ L-valine zwitterion + H2O + NAD(+) | intracellular | 1.4.1.23, 1.4.1.9 | A7249_00833 | -
MNXR5732_i: L-leucine:NAD+ oxidoreductase (deaminating) | H(+) + NADH(2-) + NH4(+) + 4-methyl-2-oxopentanoate ⇌ L-leucine zwitterion + H2O + NAD(+) | intracellular | 1.4.1.9 | A7249_00833 or MetaCyc_GJU4_822_MONOMER | -
MNXR31792_i: L-Leucine:2-oxoglutarate aminotransferase | 4-methyl-2-oxopentanoate + L-glutamate ⇌ L-leucine zwitterion + 2-oxoglutarate | intracellular | 2.6.1.42, 2.6.1.6, 2.6.1.67 | A7249_00833 | -
MNXR32586_i: L-Valine:2-oxoglutarate aminotransferase | 3-methyl-2-oxobutanoate + L-glutamate ⇌ L-valine zwitterion + 2-oxoglutarate | intracellular | 2.6.1.42, 2.6.1.6 | A7249_00833 | -
MNXR31743_i: L-Isoleucine:2-oxoglutarate aminotransferase | 2-oxoglutarate + L-isoleucine zwitterion ⇌ (S)-3-methyl-2-oxovalerate + L-glutamate | intracellular | 2.6.1.42, 2.6.1.67 | A7249_00833 | -
MNXR14982_i: L-Isoleucine:NAD+ oxidoreductase(deaminating) | H2O + L-isoleucine zwitterion + NAD(+) ⇌ H(+) + NADH(2-) + NH4(+) + (S)-3-methyl-2-oxovalerate | intracellular | 1.4.1.9 | A7249_00833 | -